Nucleotide Salvage Pathway in Pseudomonas putida KT2440
Subsystem of PPU_AU1 (Devlin-Moyer/macaw), a genome-scale metabolic model of Pseudomonas putida KT2440. It holds 59 reactions and 26 genes.
The model file names no subsystems; reactions are grouped by the subsystem or pathway that their identifiers have in BiGG, VMH, KEGG or MetaCyc, so a group may be only a fragment of its pathway.

reaction | equation | compartment | EC | gene rule | PMID
Ribonucleoside-diphosphate reductase (GDP) | Reduced thioredoxin + GDP -> H2O + Oxidized thioredoxin + DGDP | cytoplasm | 1.17.4.1 | PP_1177 and PP_1179 | -
Deoxyguanylate kinase (dGMP:ATP) | DGMP + ATP <-> ADP + DGDP | cytoplasm | 2.7.4.12, 2.7.4.13, 2.7.4.8 | PP_5296 | -
Nucleoside-diphosphate kinase (ATP:dGDP) | ATP + DGDP <-> ADP + DGTP | cytoplasm | 2.7.4.6 | PP_0849 | -
Nicotinate-nucleotide adenylyltransferase | Nicotinate D-ribonucleotide + H+ + ATP <-> Diphosphate + Deamino-NAD+ | cytoplasm | 2.7.7.1, 2.7.7.18 | PP_4810 | -
5'-nucleotidase (AMP) | H2O + AMP -> Phosphate + Adenosine | periplasm | 3.1.3.5 | PP_1414 | -
Guanine phosphoribosyltransferase | 5-Phospho-alpha-D-ribose 1-diphosphate + Guanine -> Diphosphate + GMP | cytoplasm | 2.4.2.22, 2.4.2.7, 2.4.2.8 | PP_0747 | -
5'-nucleotidase (GMP) | H2O + GMP -> Guanosine + Phosphate | cytoplasm | 3.1.3.5 | PP_1620 | -
Guanylate kinase (GMP:ATP) | GMP + ATP <-> ADP + GDP | cytoplasm | 2.7.4.8 | PP_5296 | -
5'-nucleotidase (dGMP) | H2O + DGMP -> Phosphate + Deoxyguanosine | cytoplasm | 3.1.3.5, 3.1.3.89 | PP_1620 | -
5'-nucleotidase (dCMP) | H2O + DCMP -> Phosphate + Deoxycytidine | cytoplasm | 3.1.3.5, 3.1.3.89 | PP_1620 | -
5'-nucleotidase (AMP) | H2O + AMP -> Phosphate + Adenosine | cytoplasm | 3.1.3.5 | PP_1620 | -
Adenosine deaminase | H2O + H+ + Adenosine -> Inosine + Ammonium | cytoplasm | 3.5.4.4 | PP_0591 | -
Inosine hydrolase | H2O + Inosine -> Hypoxanthine + D-Ribose | cytoplasm | 3.2.2.1, 3.2.2.2, 3.2.2.8 | PP_2460 | -
Hypoxanthine dehydrogenase | H2O + Hypoxanthine + NAD+ -> H+ + Xanthine + NADH | cytoplasm | 1.17.1.4 | PP_4279 and PP_4278 | -
Xanthine dehydrogenase | H2O + NAD+ + Xanthine -> Urate + H+ + NADH | cytoplasm | 1.17.1.4 | PP_4279 and PP_4278 | -
Hypoxanthine phosphoribosyltransferase (Hypoxanthine) | 5-Phospho-alpha-D-ribose 1-diphosphate + Hypoxanthine -> Diphosphate + IMP | cytoplasm | 2.4.2.8 | PP_0747 | -
5'-nucleotidase (IMP) | H2O + IMP -> Phosphate + Inosine | cytoplasm | 3.1.3.5, 3.1.3.99 | PP_1620 | -
5'-nucleotidase (dAMP) | H2O + DAMP -> Phosphate + Deoxyadenosine | cytoplasm | 3.1.3.5, 3.1.3.89 | PP_1620 | -
Deoxyadenosine deaminase | H2O + H+ + Deoxyadenosine -> Deoxyinosine + Ammonium | cytoplasm | 3.5.4.4 | PP_0591 | -
Guanine deaminase | H2O + Guanine + H+ -> Xanthine + Ammonium | cytoplasm | 3.5.4.3 | PP_4281 | -
5'-nucleotidase (XMP) | Xanthosine 5'-phosphate + H2O -> Phosphate + Xanthosine | periplasm | 3.1.3.5 | PP_1414 | -
Nucleoside-diphosphate kinase (ATP:UDP) | UDP + ATP <-> UTP + ADP | cytoplasm | 2.7.4.6 | PP_0849 | -
Nucleoside-diphosphate kinase (ATP:GDP) | ATP + GDP <-> ADP + GTP | cytoplasm | 2.7.4.6 | PP_0849 | -
5'-nucleotidase (dGMP) | DGMP + H2O -> Phosphate + Deoxyguanosine | periplasm | 3.1.3.5, 3.1.3.89 | PP_1414 | -
Ribonucleoside-diphosphate reductase (ADP) | Reduced thioredoxin + ADP -> H2O + Oxidized thioredoxin + DADP | cytoplasm | 1.17.4.1 | PP_1177 and PP_1179 | -
Nucleoside-diphosphate kinase (ATP:dADP) | ATP + DADP <-> ADP + DATP | cytoplasm | 2.7.4.6 | PP_0849 | -
Deoxyadenylate kinase | DAMP + ATP <-> ADP + DADP | cytoplasm | 2.7.4.11, 2.7.4.13, 2.7.4.3 | PP_1506 | -
5'-nucleotidase (UMP) | UMP + H2O -> Uridine + Phosphate | periplasm | 3.1.3.5 | PP_1414 | -
Ribonucleoside-diphosphate reductase (UDP) | UDP + Reduced thioredoxin -> H2O + Oxidized thioredoxin + DUDP | cytoplasm | 1.17.4.1 | PP_1177 and PP_1179 | -
Nucleoside-diphosphate kinase (ATP:dUDP) | DUDP + ATP <-> ADP + DUTP | cytoplasm | 2.7.4.6 | PP_0849 | -
DUTP diphosphatase | H2O + DUTP -> Diphosphate + DUMP + H+ | cytoplasm | 3.6.1.-, 3.6.1.23, 3.6.1.9 | PP_5286 | -
Thymidylate synthase | DUMP + 5,10-Methylenetetrahydrofolate -> DTMP + 7,8-Dihydrofolate | cytoplasm | 2.1.1.45 | PP_5141 | -
5'-nucleotidase (dTMP) | H2O + DTMP -> Phosphate + Thymidine | cytoplasm | 3.1.3.35, 3.1.3.5, 3.1.3.89 | PP_1620 | -
DTMP kinase | ATP + DTMP <-> ADP + DTDP | cytoplasm | 2.7.4.12, 2.7.4.13, 2.7.4.9 | PP_3363 | -
Nucleoside-diphosphate kinase (ATP:dTDP) | DTDP + ATP <-> ADP + DTTP | cytoplasm | 2.7.4.6 | PP_0849 | -
Cytidylate kinase (CMP) | ATP + CMP <-> ADP + CDP | cytoplasm | 2.7.4.14, 2.7.4.25 | PP_1771 | -
Nucleoside-diphosphate kinase (ATP:CDP) | CDP + ATP <-> ADP + CTP | cytoplasm | 2.7.4.6 | PP_0849 | -
Ribonucleoside-diphosphate reductase (CDP) | CDP + Reduced thioredoxin -> H2O + DCDP + Oxidized thioredoxin | cytoplasm | 1.17.4.1 | PP_1177 and PP_1179 | -
Nucleoside-diphosphate kinase (ATP:dCDP) | DCDP + ATP <-> ADP + DCTP | cytoplasm | 2.7.4.6 | PP_0849 | -
DCTP deaminase | H2O + DCTP + H+ -> Ammonium + DUTP | cytoplasm | 3.5.4.13 | PP_1100 | -
Cytidylate kinase (dCMP) | ATP + DCMP <-> ADP + DCDP | cytoplasm | 2.7.4.13, 2.7.4.14, 2.7.4.25 | PP_1771 | -
5'-nucleotidase (dAMP) | H2O + DAMP -> Phosphate + Deoxyadenosine | periplasm | 3.1.3.5, 3.1.3.89 | PP_1414 | -
AMP nucleosidase | H2O + AMP -> Alpha-D-Ribose 5-phosphate + Adenine | cytoplasm | 3.2.2.4 | PP_4779 | -
Adenine phosphoribosyltransferase | 5-Phospho-alpha-D-ribose 1-diphosphate + Adenine -> Diphosphate + AMP | cytoplasm | 2.4.2.7, 2.4.2.8 | PP_4266 | -
5'-nucleotidase (dTMP) | H2O + DTMP -> Phosphate + Thymidine | periplasm | 3.1.3.35, 3.1.3.5, 3.1.3.89 | PP_1414 | -
5'-nucleotidase (CMP) | H2O + CMP -> Phosphate + Cytidine | cytoplasm | 3.1.3.5, 3.1.3.91 | PP_1620 | -
5'-nucleotidase (GMP) | GMP + H2O -> Phosphate + Guanosine | periplasm | 3.1.3.5 | PP_1414 | -
Ap4A hydrolase | H2O + P1,P4-Bis(5'-adenosyl) tetraphosphate -> 2 ADP + 2 H+ | cytoplasm | 3.6.1.41 | PP_0399 | -
5'-nucleotidase (XMP) | H2O + Xanthosine 5'-phosphate -> Phosphate + Xanthosine | cytoplasm | 3.1.3.5 | PP_1620 | -
Xanthosine hydrolase | H2O + Xanthosine -> Xanthine + D-Ribose | cytoplasm | 3.2.2.1 | PP_2460 | -
Adenylate kinase | ATP + AMP <-> 2 ADP | cytoplasm | 2.7.4.3 | PP_1506 | -
5'-nucleotidase (dCMP) | H2O + DCMP -> Phosphate + Deoxycytidine | periplasm | 3.1.3.5, 3.1.3.89 | PP_1414 | -
Adenylate cyclase | ATP -> Diphosphate + CAMP | cytoplasm | 4.6.1.1 | PP_5222 | -
5'-nucleotidase (IMP) | H2O + IMP -> Phosphate + Inosine | periplasm | 3.1.3.5, 3.1.3.99 | PP_1414 | -
Cytosine deaminase | H2O + Cytosine + H+ -> Uracil + Ammonium | cytoplasm | 3.5.4.1 | PP_3189 | -
Uracil phosphoribosyltransferase | 5-Phospho-alpha-D-ribose 1-diphosphate + Uracil -> Diphosphate + UMP | cytoplasm | 2.4.2.9 | PP_0746 | -
5'-nucleotidase (UMP) | H2O + UMP -> Phosphate + Uridine | cytoplasm | 3.1.3.5 | PP_1620 | -
UMP kinase | UMP + ATP <-> UDP + ADP | cytoplasm | 2.7.4.14, 2.7.4.22, 2.7.4.4 | PP_1593 or PP_1771 | -
5'-nucleotidase (CMP) | H2O + CMP -> Phosphate + Cytidine | periplasm | 3.1.3.5, 3.1.3.91 | PP_1414 | -